De Novo Triacylglycerol Biosynthesis TG(i-21:0/i-17:0/i-24:0) (SMP0107753, PW108794)

Organism: Rattus norvegicus
Category: Metabolic

Description
A triglyceride (TG, triacylglycerol, TAG, or triacylglyceride) is an ester derived from glycerol and three fatty acids. Triglycerides are the main constituents of body fat in humans and other animals, as well as vegetable fat. They are also present in the blood to enable the bidirectional transference of adipose fat and blood glucose from the liver, and are a major component of human skin oils (Wikipedia). De novo biosynthesis of triglycerides is also known as the phosphatidic acid pathway, and it is mainly associated with the liver and adipose tissue. All membrane-localized enzymes are coloured dark green in the image. First, dihydroxyacetone phosphate (or glycerone phosphate) from glycolysis is used by the cytosolic enzyme glycerol-3-phosphate dehydrogenase [NAD(+)] to synthesize sn-glycerol 3-phosphate. Second, the mitochondrial outer membrane enzyme glycerol-3-phosphate acyltransferase esterifies an acyl-group to the sn-1 position of sn-glycerol 3-phosphate to form 1-acyl-sn-glycerol 3-phosphate (lysophosphatidic acid or LPA). The next three steps are localized to the endoplasmic reticulum membrane. The enzyme 1-acyl-sn-glycerol-3-phosphate acyltransferase converts LPA into phosphatidic acid (1,2-diacyl-sn-glycerol 3-phosphate) by esterifying an acyl-group to the sn-2 position of the glycerol backbone. Next, magnesium-dependent phosphatidate phosphatase catalyzes the conversion of phosphatidic acid into diacylglycerol. Last, the enzyme diacylglycerol O-acyltransferase synthesizes triacylglycerol from diacylglycerol and a fatty acyl-CoA.

Reactions
1. NADH + Dihydroxyacetone phosphate + Hydrogen Ion => NAD + Glycerol 3-phosphate; enzyme: Glycerol-3-phosphate dehydrogenase [NAD(+)], cytoplasmic (Gpd1l)
2. Isoheneicosanoyl-CoA + Glycerol 3-phosphate => Coenzyme A + LPA(i-21:0/0:0); enzyme: Glycerol-3-phosphate acyltransferase 2, mitochondrial (Gpat2)
3. Transport: LPA(i-21:0/0:0) [Mitochondrial Outer Membrane] => LPA(i-21:0/0:0) [Endoplasmic Reticulum Membrane]
4. LPA(i-21:0/0:0) + Isoheptadecanoyl-CoA => Coenzyme A + PA(i-21:0/i-17:0); enzyme: 1-acylglycerol-3-phosphate O-acyltransferase 1
5. Water + PA(i-21:0/i-17:0) => DG(i-21:0/i-17:0/0:0) + Phosphate; enzyme: Lipin 2
6. Isotetracosanoyl-CoA + DG(i-21:0/i-17:0/0:0) => Coenzyme A + TG(i-21:0/i-17:0/i-24:0); enzyme: Diacylglycerol O-acyltransferase (Dgat1)

Linked pathways
Glycolysis via Dihydroxyacetone phosphate

Proteins
Glycerol-3-phosphate dehydrogenase [NAD(+)] (Gpd1l, D3ZAP9); Glycerol-3-phosphate acyltransferase 2, mitochondrial (Gpat2, D3ZI76); 1-acylglycerol-3-phosphate O-acyltransferase 1; Lipin 2; Diacylglycerol O-acyltransferase 1 (Dgat1, Q9ERM3)

Metabolites
Coenzyme A; DG(i-21:0/i-17:0/0:0); Dihydroxyacetone phosphate; Glycerol 3-phosphate; Hydrogen Ion; Isoheneicosanoyl-CoA; Isoheptadecanoyl-CoA; Isotetracosanoyl-CoA; LPA(i-21:0/0:0); NAD; NADH; PA(i-21:0/i-17:0); Phosphate; TG(i-21:0/i-17:0/i-24:0); Water